Lactobacillus kunkeei strain Fhon2 (Tjmoutinho/Lactobacillus): Reactions with no subsystem (part 2 of 2)
Organism: Apilactobacillus kunkeei
248 reactions and 168 genes.

reaction | equation | compartment | EC | gene rule | PMID
4-methyl-3-oxo-hexanoyl-ACP:NADP+ oxidoreductase | NADPH + H+ + 4-methyl-3-oxo-hexanoyl-ACP -> NADP + 4-methyl-3-hydroxy-hexanoyl-ACP | cytosol | 1.1.1.0 | - | -
4-methyl-3-hydroxy-hexanoyl-ACP hydro-lyase | 4-methyl-3-hydroxy-hexanoyl-ACP -> H2O + 4-methyl-trans-hex-2-enoyl-ACP | cytosol | 4.2.1.0 | - | -
4-methyl-trans-hex-2-enoyl-ACP:NAD+ oxidoreductase (A-specific) | NADH + H+ + 4-methyl-trans-hex-2-enoyl-ACP -> NAD + 4-methyl-hexanoyl-ACP | cytosol | 1.3.1.0 | 148814_._7_._peg_._1209 | -
4-methyl-hexanoyl-ACP:malonyl-[acyl-carrier-protein] C-acyltransferase (decarboxylating) | Malonyl-acyl-carrierprotein- + 4-methyl-hexanoyl-ACP -> CO2 + ACP + 6-methyl-3-oxo-octanoyl-ACP | cytosol | 2.3.1.0 | 148814_._7_._peg_._1206 and 148814_._7_._peg_._1218 | -
6-methyl-3-oxo-octanoyl-ACP:NADP+ oxidoreductase | NADPH + H+ + 6-methyl-3-oxo-octanoyl-ACP -> NADP + 6-methyl-3-hydroxy-octanoyl-ACP | cytosol | 1.1.1.0 | - | -
6-methyl-3-hydroxy-octanoyl-ACP hydro-lyase | 6-methyl-3-hydroxy-octanoyl-ACP -> H2O + 6-methyl-trans-oct-2-enoyl-ACP | cytosol | 4.2.1.0 | - | -
6-methyl-trans-oct-2-enoyl-ACP:NAD+ oxidoreductase (A-specific) | NADH + H+ + 6-methyl-trans-oct-2-enoyl-ACP -> NAD + 6-methyl-octanoyl-ACP | cytosol | 1.3.1.0 | 148814_._7_._peg_._1209 | -
6-methyl-octanoyl-ACP:malonyl-[acyl-carrier-protein] C-acyltransferase (decarboxylating) | Malonyl-acyl-carrierprotein- + 6-methyl-octanoyl-ACP -> CO2 + ACP + 8-methyl-3-oxo-decanoyl-ACP | cytosol | 2.3.1.0 | 148814_._7_._peg_._1206 and 148814_._7_._peg_._1218 | -
8-methyl-3-oxo-decanoyl-ACP:NADP+ oxidoreductase | NADPH + H+ + 8-methyl-3-oxo-decanoyl-ACP -> NADP + 8-methyl-3-hydroxy-decanoyl-ACP | cytosol | 1.1.1.0 | - | -
8-methyl-3-hydroxy-decanoyl-ACP hydro-lyase | 8-methyl-3-hydroxy-decanoyl-ACP -> H2O + 8-methyl-trans-dec-2-enoyl-ACP | cytosol | 4.2.1.0 | - | -
8-methyl-trans-dec-2-enoyl-ACP:NAD+ oxidoreductase (A-specific) | NADH + H+ + 8-methyl-trans-dec-2-enoyl-ACP -> NAD + 8-methyl-decanoyl-ACP | cytosol | 1.3.1.0 | 148814_._7_._peg_._1209 | -
8-methyl-decanoyl-ACP:malonyl-[acyl-carrier-protein] C-acyltransferase (decarboxylating) | Malonyl-acyl-carrierprotein- + 8-methyl-decanoyl-ACP -> CO2 + ACP + 10-methyl-3-oxo-dodecanoyl-ACP | cytosol | 2.3.1.0 | 148814_._7_._peg_._1206 and 148814_._7_._peg_._1218 | -
10-methyl-3-oxo-dodecanoyl-ACP:NADP+ oxidoreductase | NADPH + H+ + 10-methyl-3-oxo-dodecanoyl-ACP -> NADP + 10-methyl-3-hydroxy-dodecanoyl-ACP | cytosol | 1.1.1.0 | - | -
10-methyl-3-hydroxy-dodecanoyl-ACP hydro-lyase | 10-methyl-3-hydroxy-dodecanoyl-ACP -> H2O + 10-methyl-trans-dodec-2-enoyl-ACP | cytosol | 4.2.1.0 | - | -
10-methyl-trans-dodec-2-enoyl-ACP:NAD+ oxidoreductase (A-specific) | NADH + H+ + 10-methyl-trans-dodec-2-enoyl-ACP -> NAD + 10-methyl-dodecanoyl-ACP | cytosol | 1.3.1.0 | 148814_._7_._peg_._1209 | -
10-methyl-dodecanoyl-ACP:malonyl-[acyl-carrier-protein] C-acyltransferase (decarboxylating) | Malonyl-acyl-carrierprotein- + 10-methyl-dodecanoyl-ACP -> CO2 + ACP + 12-methyl-3-oxo-tetra-decanoyl-ACP | cytosol | 2.3.1.0 | 148814_._7_._peg_._1206 and 148814_._7_._peg_._1218 | -
12-methyl-3-oxo-tetra-decanoyl-ACP:NADP+ oxidoreductase | NADPH + H+ + 12-methyl-3-oxo-tetra-decanoyl-ACP -> NADP + 12-methyl-3-hydroxy-tetra-decanoyl-ACP | cytosol | 1.1.1.0 | - | -
12-methyl-3-hydroxy-tetra-decanoyl-ACP hydro-lyase | 12-methyl-3-hydroxy-tetra-decanoyl-ACP -> H2O + 12-methyl-trans-tetra-dec-2-enoyl-ACP | cytosol | 4.2.1.0 | - | -
12-methyl-trans-tetra-dec-2-enoyl-ACP:NAD+ oxidoreductase (A-specific) | NADH + H+ + 12-methyl-trans-tetra-dec-2-enoyl-ACP -> NAD + 12-methyl-tetra-decanoyl-ACP | cytosol | 1.3.1.0 | 148814_._7_._peg_._1209 | -
12-methyl-tetra-decanoyl-ACP:malonyl-[acyl-carrier-protein] C-acyltransferase (decarboxylating) | Malonyl-acyl-carrierprotein- + 12-methyl-tetra-decanoyl-ACP -> CO2 + ACP + 14-methyl-3-oxo-hexa-decanoyl-ACP | cytosol | 2.3.1.0 | 148814_._7_._peg_._1206 and 148814_._7_._peg_._1218 | -
14-methyl-3-oxo-hexa-decanoyl-ACP:NADP+ oxidoreductase | NADPH + H+ + 14-methyl-3-oxo-hexa-decanoyl-ACP -> NADP + 14-methyl-3-hydroxy-hexa-decanoyl-ACP | cytosol | 1.1.1.0 | - | -
14-methyl-3-hydroxy-hexa-decanoyl-ACP hydro-lyase | 14-methyl-3-hydroxy-hexa-decanoyl-ACP -> H2O + 14-methyl-trans-hexa-dec-2-enoyl-ACP | cytosol | 4.2.1.0 | - | -
14-methyl-trans-hexa-dec-2-enoyl-ACP:NAD+ oxidoreductase (A-specific) | NADH + H+ + 14-methyl-trans-hexa-dec-2-enoyl-ACP -> NAD + 14-methyl-hexa-decanoyl-ACP | cytosol | 1.3.1.0 | 148814_._7_._peg_._1209 | -
DNA replication | -> DNA replication | cytosol | - | (148814_._7_._peg_._1020 or 148814_._7_._peg_._1021) and (148814_._7_._peg_._11 or 148814_._7_._peg_._879) and 148814_._7_._peg_._1 and 148814_._7_._peg_._2 and 148814_._7_._peg_._354 and 148814_._7_._peg_._360 and 148814_._7_._peg_._598 and 148814_._7_._peg_._6 and 148814_._7_._peg_._616 and 148814_._7_._peg_._617 and 148814_._7_._peg_._672 and 148814_._7_._peg_._687 and 148814_._7_._peg_._7 and 148814_._7_._peg_._730 and 148814_._7_._peg_._743 and 148814_._7_._peg_._752 and 148814_._7_._peg_._753 and 148814_._7_._peg_._758 and 148814_._7_._peg_._917 | -
ATP:guanidinoethyyl-methyl-phosphate phosphotransferase | ATP + Guanidinoethyl methyl phosphate <-> ADP + H+ + N'-Phosphoguanidinoethyl methyl phosphate | cytosol | 2.7.3.7 | 148814_._7_._peg_._269 | -
ATP:D-ribose-5-phosphate 1-phosphotransferase | ATP + H+ + ribose-5-phosphate <-> ADP + Ribose 1,5-bisphosphate | cytosol | 2.7.1.18 | 148814_._7_._peg_._459 | -
isohexadecanoyl-phosphatidate cytidylyltransferase | CTP + 1,2-diisohexadecanoyl-sn-glycerol 3-phosphate <-> PPi + H+ + CDP-1,2-diisohexadecanoylglycerol | cytosol | 2.7.7.41 | 148814_._7_._peg_._810 | -
rxn03463 | CMP-N-acetylneuraminate + GT1a <-> CMP + H+ + GQ1 | cytosol | 2.4.99.8 | 148814_._7_._peg_._693 | -
ATP:nucleoside-phosphate phosphotransferase | ATP + Nucleoside phosphate <-> ADP + NDP | cytosol | 2.7.4.4 | 148814_._7_._peg_._690 | -
CDP-diacylglycerol synthetase (n-C14:1) | CTP + 1,2-ditetradec-7-enoyl-sn-glycerol 3-phosphate <-> PPi + H+ + CDP-1,2-ditetradec-7-enoylglycerol | cytosol | 2.7.7.41 | 148814_._7_._peg_._810 | -
rxn03185 | CMP-N-acetylneuraminate + GD1a <-> CMP + H+ + GT1b | cytosol | 2.4.99.8 | 148814_._7_._peg_._693 | -
rxn02687 | NAD + (R)-Mandelate <-> NADH + H+ + Benzoylformate | cytosol | 1.1.1.379, 1.2.1.- | 148814_._7_._peg_._1147 | -
ATP:sedoheptulose 1-phosphotransferase | ATP + Volemulose <-> ADP + Sedoheptulose 1-phosphate | cytosol | 2.7.1.3 | 148814_._7_._peg_._1096 | -
reduced-riboflavin:NAD+ oxidoreductase | NADH + 2 H+ + Riboflavin <-> NAD + Reduced riboflavin | cytosol | 1.5.1.30, 1.5.1.41 | 148814_._7_._peg_._696 | -
2-Acetolactate carboxy-lyase | H+ + ALCTT -> CO2 + ACTN | cytosol | 4.1.1.5 | 148814_._7_._peg_._1304 | -
NAD kinase (dTTP) | NAD + TTP <-> NADP + H+ + dTDP | cytosol | 2.7.1.23 | 148814_._7_._peg_._968 | -
methionyl aminopeptidase | H2O + gly-pro-L -> Glycine + L-Proline | cytosol | - | 148814_._7_._peg_._1176 | -
isotetradecanoyl-phosphatidate cytidylyltransferase | CTP + 1,2-diisotetradecanoyl-sn-glycerol 3-phosphate <-> PPi + H+ + CDP-1,2-diisotetradecanoylglycerol | cytosol | 2.7.7.41 | 148814_._7_._peg_._810 | -
lactate oxidation | L-Lactate + Ubiquinone-8 -> Pyruvate + Ubiquinol-8 | cytosol | 1.1.2.3 | 148814_._7_._peg_._302 or 148814_._7_._peg_._573 | -
2-Acetolactate pyruvate-lyase (carboxylating) | TPP + ALCTT <-> Pyruvate + 2-Hydroxyethyl-ThPP | cytosol | 2.2.1.6 | 148814_._7_._peg_._1315 | -
Biuret amidohydrolase | H2O + H+ + Biuret <-> CO2 + NH3 + Urea | cytosol | 3.5.1.84 | 148814_._7_._peg_._930 | -
14-methyl-trans-pentadec-2-enoyl-ACP:NAD+ oxidoreductase (A-specific) | NADH + H+ + 14-methyl-trans-pentadec-2-enoyl-ACP -> NAD + 14-methyl-pentadecanoyl-ACP | cytosol | 1.3.1.0 | 148814_._7_._peg_._1209 | -
Undecaprenyl-diphospho-N-acetylmuramoyl-(N-acetylglucosamine)- | ATP + NH3 + Undecaprenyl-diphospho-N-acetylmuramoyl-(N-acetylglucosamine)-L-alanyl-D-glutamyl-L-lysyl-D-alanyl-D-alanine -> ADP + Phosphate + H+ + Undecaprenyl-diphospho-N-acetylmuramoyl-(N-acetylglucosamine)-L-alanyl-D-glutaminyl-L-lysyl-D-alanyl-D-alanine | cytosol | 6.3.1.2 | 148814_._7_._peg_._704 | -
10-methyl-trans-undec-2-enoyl-ACP:NAD+ oxidoreductase (A-specific) | NADH + H+ + 10-methyl-trans-undec-2-enoyl-ACP -> NAD + 10-methyl-undecanoyl-ACP | cytosol | 1.3.1.0 | 148814_._7_._peg_._1209 | -
10-methyl-undecanoyl-ACP:malonyl-[acyl-carrier-protein] C-acyltransferase (decarboxylating) | Malonyl-acyl-carrierprotein- + 10-methyl-undecanoyl-ACP -> CO2 + ACP + 12-methyl-3-oxo-tridecanoyl-ACP | cytosol | 2.3.1.0 | 148814_._7_._peg_._1206 and 148814_._7_._peg_._1218 | -
6-methyl-trans-hept-2-enoyl-ACP:NAD+ oxidoreductase (A-specific) | NADH + H+ + 6-methyl-trans-hept-2-enoyl-ACP -> NAD + 6-methyl-heptanoyl-ACP | cytosol | 1.3.1.0 | 148814_._7_._peg_._1209 | -
6-methyl-heptanoyl-ACP:malonyl-[acyl-carrier-protein] C-acyltransferase (decarboxylating) | Malonyl-acyl-carrierprotein- + 6-methyl-heptanoyl-ACP -> CO2 + ACP + 8-methyl-3-oxo-nonanoyl-ACP | cytosol | 2.3.1.0 | 148814_._7_._peg_._1206 and 148814_._7_._peg_._1218 | -
guanylate kinase (GMP:dATP) | H+ + dATP + GMP <-> GDP + dADP | cytosol | - | 148814_._7_._peg_._690 | -
rxn03282 | NAD + 5beta-Cholestane-3alpha,7alpha,26-triol <-> NADH + H+ + 3alpha,7alpha-Dihydroxy-5beta-cholestan-26-al | cytosol | 1.1.1.1 | 148814_._7_._peg_._1089 or 148814_._7_._peg_._130 or 148814_._7_._peg_._1387 | -
RNA transcription | -> RNA transcription | cytosol | - | 148814_._7_._peg_._1033 and 148814_._7_._peg_._1064 and 148814_._7_._peg_._1065 and 148814_._7_._peg_._1451 and 148814_._7_._peg_._29 and 148814_._7_._peg_._30 and 148814_._7_._peg_._673 and 148814_._7_._peg_._764 and 148814_._7_._peg_._805 | -
N-Methylhexanamide amidohydrolase | H2O + N-Methylhexanamide <-> Methanamine + Hexanoate | cytosol | 3.5.1.39 | 148814_._7_._peg_._511 | -
CDP-diacylglycerol synthetase (n-C12:0) | CTP + 1,2-didodecanoyl-sn-glycerol 3-phosphate <-> PPi + H+ + CDP-1,2-didodecanoylglycerol | cytosol | 2.7.7.41 | 148814_._7_._peg_._810 | -
alpha-D-Hexose 1-phosphate 1,6-phosphomutase | alpha-D-Hexose 1-phosphate <-> alpha-D-Hexose 6-phosphate | cytosol | 5.4.2.2 | 148814_._7_._peg_._63 | -
Acetyl-CoA:maltose O-acetyltransferase | Acetyl-CoA + Maltose -> CoA + Acetyl-maltose | cytosol | 2.3.1.79 | 148814_._7_._peg_._1180 | -
aminopeptidase | H2O + Ala-Leu -> L-Alanine + L-Leucine | cytosol | 3.4.13.18 | 148814_._7_._peg_._1176 | -
isotetradecanoyl-lipoteichoic acid synthesis (n=24), linked, unsubstituted | 24 CDPglycerol + Diglucosyl-1,2 diisotetradecanoylglycerol <-> 24 CMP + 24 H+ + Isotetradecanoyllipoteichoic acid (n=24), linked, unsubstituted | cytosol | 2.7.8.12 | 148814_._7_._peg_._777 | -
isotetradecanoyl-lipoteichoic acid synthesis (n=24), linked, glucose substituted | 24 UDP-glucose + Isotetradecanoyllipoteichoic acid (n=24), linked, unsubstituted <-> 24 UDP + Isotetradecanoyllipoteichoic acid (n=24), linked, glucose substituted | cytosol | 2.4.1.52 | 148814_._7_._peg_._1264 or 148814_._7_._peg_._220 or 148814_._7_._peg_._221 | -
Secondary_alcohol:NAD+ oxidoreductase | NAD + Secondary alcohol <-> NADH + H+ + Ketone | cytosol | 1.1.1.1 | 148814_._7_._peg_._1089 or 148814_._7_._peg_._130 or 148814_._7_._peg_._1387 | -
Protein biosynthesis | -> Protein biosynthesis | cytosol | - | (148814_._7_._peg_._341 or 148814_._7_._peg_._714) and 148814_._7_._peg_._10 and 148814_._7_._peg_._1015 and 148814_._7_._peg_._1016 and 148814_._7_._peg_._1017 and 148814_._7_._peg_._1026 and 148814_._7_._peg_._1027 and 148814_._7_._peg_._1032 and 148814_._7_._peg_._1034 and 148814_._7_._peg_._1035 and 148814_._7_._peg_._1039 and 148814_._7_._peg_._1040 and 148814_._7_._peg_._1041 and 148814_._7_._peg_._1042 and 148814_._7_._peg_._1043 and 148814_._7_._peg_._1044 and 148814_._7_._peg_._1045 and 148814_._7_._peg_._1046 and 148814_._7_._peg_._1047 and 148814_._7_._peg_._1048 and 148814_._7_._peg_._1049 and 148814_._7_._peg_._1050 and 148814_._7_._peg_._1051 and 148814_._7_._peg_._1052 and 148814_._7_._peg_._1053 and 148814_._7_._peg_._1054 and 148814_._7_._peg_._1055 and 148814_._7_._peg_._1056 and 148814_._7_._peg_._1057 and 148814_._7_._peg_._1058 and 148814_._7_._peg_._1059 and 148814_._7_._peg_._1061 and 148814_._7_._peg_._1062 and 148814_._7_._peg_._1068 and 148814_._7_._peg_._12 and 148814_._7_._peg_._14 and 148814_._7_._peg_._1452 and 148814_._7_._peg_._267 and 148814_._7_._peg_._272 and 148814_._7_._peg_._278 and 148814_._7_._peg_._294 and 148814_._7_._peg_._309 and 148814_._7_._peg_._314 and 148814_._7_._peg_._335 and 148814_._7_._peg_._336 and 148814_._7_._peg_._345 and 148814_._7_._peg_._346 and 148814_._7_._peg_._427 and 148814_._7_._peg_._491 and 148814_._7_._peg_._497 and 148814_._7_._peg_._522 and 148814_._7_._peg_._558 and 148814_._7_._peg_._575 and 148814_._7_._peg_._599 and 148814_._7_._peg_._601 and 148814_._7_._peg_._602 and 148814_._7_._peg_._612 and 148814_._7_._peg_._661 and 148814_._7_._peg_._665 and 148814_._7_._peg_._679 and 148814_._7_._peg_._686 and 148814_._7_._peg_._700 and 148814_._7_._peg_._702 and 148814_._7_._peg_._720 and 148814_._7_._peg_._721 and 148814_._7_._peg_._766 and 148814_._7_._peg_._767 and 148814_._7_._peg_._774 and 148814_._7_._peg_._781 and 148814_._7_._peg_._782 and 148814_._7_._peg_._816 and 148814_._7_._peg_._915 and 148814_._7_._peg_._916 and 148814_._7_._peg_._948 | -
CDP-diacylglycerol synthetase (n-C16:1) | CTP + 1,2-dihexadec-9-enoyl-sn-glycerol 3-phosphate <-> PPi + H+ + CDP-1,2-dihexadec-9-enoylglycerol | cytosol | 2.7.7.41 | 148814_._7_._peg_._810 | -
anteisopentadecanoyl-phosphatidate cytidylyltransferase | CTP + 1,2-dianteisopentadecanoyl-sn-glycerol 3-phosphate <-> PPi + H+ + CDP-1,2-dianteisopentadecanoylglycerol | cytosol | 2.7.7.41 | 148814_._7_._peg_._810 | -
UDPglucosamine 4-epimerase | UDP-glucosamine <-> UDP-galactosamine | cytosol | 5.1.3.16 | 148814_._7_._peg_._1205 | -
ATP:erythritol 4-phosphotransferase | ATP + Phycite <-> ADP + D-Erythritol 4-phosphate | cytosol | 2.7.1.27 | 148814_._7_._peg_._657 | -
3-Oxooctodecanoyl-ACP:malonyl-[acyl-carrier-protein] C-acyltransferase (decarboxylating) | hexadecanoyl-acp + Malonyl-acyl-carrierprotein- -> CO2 + ACP + 3-Oxooctodecanoyl-ACP | cytosol | 2.3.1.0 | 148814_._7_._peg_._1206 and 148814_._7_._peg_._1218 | -
rxn04132 | H2O + 5-Hydroxyisourate -> CO2 + H+ + (R)-Allantoin | cytosol | - | - | -
anteisopentadecanoyl-lipoteichoic acid synthesis (n=24), linked, unsubstituted | 24 CDPglycerol + Diglucosyl-1,2 dianteisopentadecanoylglycerol <-> 24 CMP + 24 H+ + Anteisopentadecanoyllipoteichoic acid (n=24), linked, unsubstituted | cytosol | 2.7.8.12 | 148814_._7_._peg_._777 | -
anteisopentadecanoyl-lipoteichoic acid synthesis (n=24), linked, glucose substituted | 24 UDP-glucose + Anteisopentadecanoyllipoteichoic acid (n=24), linked, unsubstituted <-> 24 UDP + Anteisopentadecanoyllipoteichoic acid (n=24), linked, glucose substituted | cytosol | 2.4.1.52 | 148814_._7_._peg_._1264 or 148814_._7_._peg_._220 or 148814_._7_._peg_._221 | -
ATP:protein-L-histidine N(pi)-phosphotransferase | ATP + Protein histidine <-> ADP + H+ + Protein N-pros-phosphohistidine | cytosol | 2.7.13.1 | 148814_._7_._peg_._544 | -
CDP-diacylglycerol synthetase (n-C18:1) | CTP + 1,2-dioctadec-11-enoyl-sn-glycerol 3-phosphate <-> PPi + H+ + CDP-1,2-dioctadec-11-enoylglycerol | cytosol | 2.7.7.41 | 148814_._7_._peg_._810 | -
rxn06750 | CMP-N-acetylneuraminate + GM2 <-> CMP + H+ + GD2 | cytosol | 2.4.99.8 | 148814_._7_._peg_._693 | -
CDP-diacylglycerol synthetase (n-C16:0) | CTP + 1,2-dihexadecanoyl-sn-glycerol 3-phosphate <-> PPi + H+ + CDP-1,2-dihexadecanoylglycerol | cytosol | 2.7.7.41 | 148814_._7_._peg_._810 | -
4-methyl-trans-pent-2-enoyl-ACP:NAD+ oxidoreductase (A-specific) | NADH + H+ + 4-methyl-trans-pent-2-enoyl-ACP -> NAD + 4-methyl-pentanoyl-ACP | cytosol | 1.3.1.0 | 148814_._7_._peg_._1209 | -
4-methyl-pentanoyl-ACP:malonyl-[acyl-carrier-protein] C-acyltransferase (decarboxylating) | Malonyl-acyl-carrierprotein- + 4-methyl-pentanoyl-ACP -> CO2 + ACP + 6-methyl-3-oxo-heptanoyl-ACP | cytosol | 2.3.1.0 | 148814_._7_._peg_._1206 and 148814_._7_._peg_._1218 | -
2-oxo-acid carboxy-lyase (aldehyde-forming) | H+ + 2-Oxo acid <-> CO2 + RCHO | cytosol | 4.1.1.1 | 148814_._7_._peg_._98 | -
12-methyl-trans-tridec-2-enoyl-ACP:NAD+ oxidoreductase (A-specific) | NADH + H+ + 12-methyl-trans-tridec-2-enoyl-ACP -> NAD + 12-methyl-tridecanoyl-ACP | cytosol | 1.3.1.0 | 148814_._7_._peg_._1209 | -
12-methyl-tridecanoyl-ACP:malonyl-[acyl-carrier-protein] C-acyltransferase (decarboxylating) | Malonyl-acyl-carrierprotein- + 12-methyl-tridecanoyl-ACP -> CO2 + ACP + 14-methyl-3-oxo-pentadecanoyl-ACP | cytosol | 2.3.1.0 | 148814_._7_._peg_._1206 and 148814_._7_._peg_._1218 | -
[Protein]-L-serine epimerase | Protein serine <-> [Protein]-D-serine | cytosol | 5.1.1.16 | 148814_._7_._peg_._531 | -
ADP:D-ribose-5-phosphate adenylyltransferase | ADP + ribose-5-phosphate <-> Phosphate + ADPribose | cytosol | 2.7.7.35 | 148814_._7_._peg_._988 | -
isopentadecanoyl-lipoteichoic acid synthesis (n=24), linked, unsubstituted | 24 CDPglycerol + Diglucosyl-1,2 diisopentadecanoylglycerol <-> 24 CMP + 24 H+ + Isopentadecanoyllipoteichoic acid (n=24), linked, unsubstituted | cytosol | 2.7.8.12 | 148814_._7_._peg_._777 | -
isopentadecanoyl-lipoteichoic acid synthesis (n=24), linked, glucose substituted | 24 UDP-glucose + Isopentadecanoyllipoteichoic acid (n=24), linked, unsubstituted <-> 24 UDP + Isopentadecanoyllipoteichoic acid (n=24), linked, glucose substituted | cytosol | 2.4.1.52 | 148814_._7_._peg_._1264 or 148814_._7_._peg_._220 or 148814_._7_._peg_._221 | -
CMP-N-acetylneuraminate:alpha-N-acetylneuraminyl-2,3-beta-D-galactoside alpha-2,8-N-acetylneuraminyltransferase | CMP-N-acetylneuraminate + alpha-N-Acetylneuraminyl-2,3-beta-D-galactosyl-R <-> CMP + H+ + alpha-N-Acetylneuraminyl-2,8-alpha-N-acetylneuraminyl-2,3-beta-D- galactosyl-R | cytosol | 2.4.99.8 | 148814_._7_._peg_._693 | -
D-glucose-6-phosphate aldose-ketose-isomerase | D-glucose-6-phosphate <-> D-fructose-6-phosphate | cytosol | 5.3.1.9 | 148814_._7_._peg_._122 | -
ITP:D-fructose-6-phosphate 1-phosphotransferase | ITP + D-fructose-6-phosphate <-> H+ + IDP + D-fructose-1,6-bisphosphate | cytosol | 2.7.1.11 | 148814_._7_._peg_._1069 or 148814_._7_._peg_._563 | -
UTP:D-fructose-6-phosphate 1-phosphotransferase | UTP + D-fructose-6-phosphate <-> UDP + H+ + D-fructose-1,6-bisphosphate | cytosol | 2.7.1.11 | 148814_._7_._peg_._1069 or 148814_._7_._peg_._563 | -
CTP:D-fructose-6-phosphate 1-phosphotransferase | CTP + D-fructose-6-phosphate <-> H+ + CDP + D-fructose-1,6-bisphosphate | cytosol | 2.7.1.11 | 148814_._7_._peg_._1069 or 148814_._7_._peg_._563 | -
ATP:D-fructose 6-phosphotransferase | ATP + D-Fructose <-> ADP + H+ + D-fructose-6-phosphate | cytosol | 2.7.1.1, 2.7.1.4 | 148814_._7_._peg_._123 or 148814_._7_._peg_._1407 | -
Lysolecithin 2,3-acylmutase | 3-Lysolecithin <-> 2-Lysolecithin | cytosol | 5.4.1.1 | 148814_._7_._peg_._409 | -
isopentadecanoyl-phosphatidate cytidylyltransferase | CTP + 1,2-diisopentadecanoyl-sn-glycerol 3-phosphate <-> PPi + H+ + CDP-1,2-diisopentadecanoylglycerol | cytosol | 2.7.7.41 | 148814_._7_._peg_._810 | -
8-methyl-trans-non-2-enoyl-ACP:NAD+ oxidoreductase (A-specific) | NADH + H+ + 8-methyl-trans-non-2-enoyl-ACP -> NAD + 8-methyl-nonanoyl-ACP | cytosol | 1.3.1.0 | 148814_._7_._peg_._1209 | -
8-methyl-nonanoyl-ACP:malonyl-[acyl-carrier-protein] C-acyltransferase (decarboxylating) | Malonyl-acyl-carrierprotein- + 8-methyl-nonanoyl-ACP -> CO2 + ACP + 10-methyl-3-oxo-undecanoyl-ACP | cytosol | 2.3.1.0 | 148814_._7_._peg_._1206 and 148814_._7_._peg_._1218 | -
myristoyl-lipoteichoic acid synthesis (n=24), linked, unsubstituted | 24 CDPglycerol + Diglucosyl-1,2 dimyristoylglycerol <-> 24 CMP + 24 H+ + Myristoyllipoteichoic acid (n=24), linked, unsubstituted | cytosol | 2.7.8.12 | 148814_._7_._peg_._777 | -
myristoyl-lipoteichoic acid synthesis (n=24), linked, glucose substituted | 24 UDP-glucose + Myristoyllipoteichoic acid (n=24), linked, unsubstituted <-> 24 UDP + Myristoyllipoteichoic acid (n=24), linked, glucose substituted | cytosol | 2.4.1.52 | 148814_._7_._peg_._1264 or 148814_._7_._peg_._220 or 148814_._7_._peg_._221 | -
Undecaprenyl-diphospho-N-acetylmuramoyl-(N-acetylglucosamine)- | ATP + NH3 + Undecaprenyl-diphospho-N-acetylmuramoyl--N-acetylglucosamine-L-ala-D-glu-meso-2-6-diaminopimeloyl-D-ala-D-ala -> ADP + Phosphate + H+ + Undecaprenyl-diphospho-N-acetylmuramoyl-(N-acetylglucosamine)-L-alanyl-D-glutaminyl-meso-2,6-diaminopimeloyl-D-alanyl-D-alanine | cytosol | 6.3.1.2 | 148814_._7_._peg_._704 | -
CDP-glycerol:poly(glycerophosphate) glycerophosphotransferase | 45 CDPglycerol + N-Acetyl-beta-D-mannosaminyl-1,4-N-acetyl-D- glucosaminyldiphosphoundecaprenol <-> 45 CMP + 45 H+ + Prenol-45n teichoic acid | cytosol | 2.7.8.12 | 148814_._7_._peg_._777 | -
Poly(glycerol-phosphate) alpha-glucosyltransferase | 45 UDP-glucose + Prenol-45n teichoic acid <-> 45 UDP + Prenol-45n teichoic acid-glucose substituted | cytosol | 2.4.1.52 | 148814_._7_._peg_._1264 or 148814_._7_._peg_._220 or 148814_._7_._peg_._221 | -
D-alanine-poly(phosphoribitol) ligase | 45 ATP + 45 D-Alanine + Prenol-45n teichoic acid -> 45 PPi + 45 AMP + 90 H+ + Prenol-45n teichoic acid-alanine substituted | cytosol | 6.1.1.13 | - | -
adenylate kinase (Inorganic triphosphate) | AMP + Triphosphate <-> ADP + PPi | cytosol | - | 148814_._7_._peg_._1037 | -
rxn04133 | H2O + 5-Hydroxyisourate -> CO2 + H+ + Allantoin | cytosol | - | - | -
palmitoyl-lipoteichoic acid synthesis (n=24), linked, unsubstituted | 24 CDPglycerol + Diglucosyl-1,2 dipalmitoylglycerol <-> 24 CMP + 24 H+ + Palmitoyllipoteichoic acid (n=24), linked, unsubstituted | cytosol | 2.7.8.12 | 148814_._7_._peg_._777 | -
palmitoyl-lipoteichoic acid synthesis (n=24), linked, glucose substituted | 24 UDP-glucose + Palmitoyllipoteichoic acid (n=24), linked, unsubstituted <-> 24 UDP + Palmitoyllipoteichoic acid (n=24), linked, glucose substituted | cytosol | 2.4.1.52 | 148814_._7_._peg_._1264 or 148814_._7_._peg_._220 or 148814_._7_._peg_._221 | -
hydrogen peroxide reductase (thioredoxin) | H2O2 + trdrd -> 2 H2O + trdox | cytosol | 1.11.1.- | Thioredoxin | -
trans-Octodec-2-enoyl-ACP:NAD+ oxidoreductase (A-specific) | NADH + H+ + trans-Octodec-2-enoyl-ACP -> NAD + Octodecanoyl-ACP | cytosol | 1.3.1.0 | 148814_._7_._peg_._1209 | -
rxn06759 | CMP-N-acetylneuraminate + GM1 <-> CMP + H+ + GD1b | cytosol | 2.4.99.8 | 148814_._7_._peg_._693 | -
CDP-diacylglycerol synthetase (n-C14:0) | CTP + 1,2-ditetradecanoyl-sn-glycerol 3-phosphate <-> PPi + H+ + CDP-1,2-ditetradecanoylglycerol | cytosol | 2.7.7.41 | 148814_._7_._peg_._810 | -
2-dehydropantoate formaldehyde-lyase (3-methyl-2-oxobutanoate-forming) | 2-Dehydropantoate <-> Formaldehyde + 3-Methyl-2-oxobutanoate | cytosol | 2.1.2.11, 4.1.2.12 | 148814_._7_._peg_._1325 | -
formaldehyde:NAD+ oxidoreductase (mycothiol-formylating) | NAD + Formaldehyde + Mycothiol <-> NADH + H+ + S-Formylmycothiol | cytosol | 1.2.1.-, 1.2.1.66 | 148814_._7_._peg_._1147 | -
Lysophospholipase L1 (2-acylglycerophosphoglycerol, n-C18:0) (periplasm) | H+ + ocdca + Glycerophosphoglycerol -> H2O + 1-Acyl-sn-glycero-3-phosphoglycerol octadecanoyl | cytosol | 3.1.1.5 | - | -
Phospholipase A2 (phosphatidylglycerol, n-C18:0) (periplasm) | H+ + ocdca + 1-Acyl-sn-glycero-3-phosphoglycerol octadecanoyl -> H2O + Phosphatidylglycerol dioctadecanoyl | cytosol | 3.1.1.4 | - | -
stearoyl-cardiolipin synthase | 2 Phosphatidylglycerol dioctadecanoyl -> Glycerol + Stearoylcardiolipin (B. subtilis) | cytosol | - | - | -
Maltodextrin glucosidase (dextrin) | 5 H2O + Dextrin -> 6 D-Glucose | cytosol | - | - | -
D-glucose aldose-ketose-isomerase | D-Glucose <-> D-Fructose | cytosol | 5.3.1.5 | 148814_._7_._peg_._122 | -
TECA4S | H2O + 30 UDP-glucose + 30 UDP-N-acetyl-D-galactosamine -> 30 UDP + 30 H+ + 30 UMP + tcam | cytosol | - | - | -
Lysophospholipase L2 (2-acylglycerophosphoethanolamine, n-C18:0) | H+ + Glycerophosphoethanolamine + ocdca -> H2O + 2-Acyl-sn-glycero-3-phosphoethanolamine (n-C18:0) | cytosol | 3.1.1.5 | - | -
Phospholipase A1 (phosphatidylethanolamine, n-C18:0) (periplasm) | H+ + ocdca + 2-Acyl-sn-glycero-3-phosphoethanolamine (n-C18:0) -> H2O + phosphatidylethanolamine dioctadecanoyl | cytosol | 3.1.1.32 | - | -
Adenosine 3',5'-bisphosphate 3'-phosphohydrolase | H2O + Adenosine 3-5-bisphosphate -> Phosphate + AMP | cytosol | 3.1.3.7 | - | -
2-octaprenylphenol hydroxylase | O2 + 2 2-Octaprenylphenol -> 2 2-Octaprenyl-6-hydroxyphenol | cytosol | - | - | -
2-octaprenyl-6-methoxyphenol hydroxylase | O2 + 2-Octaprenyl-6-methoxyphenol -> H2O + 2-Octaprenyl-6-methoxy-1,4-benzoquinone | cytosol | - | - | -
trans-hexaprenyltranstransferase | Isopentenyldiphosphate + all-trans-Hexaprenyl diphosphate -> PPi + H+ + all-trans-Heptaprenyl diphosphate | cytosol | 2.5.1.-, 2.5.1.30 | - | -
rxn12008 | Isopentenyldiphosphate + all-trans-Heptaprenyl diphosphate -> PPi + H+ + Farnesylfarnesylgeraniol | cytosol | 2.5.1.- | - | -
cob(II)yrinic acid a,c-diamide reductase | NAD + H+ + 2 Cob(I)yrinate diamide -> NADH + 2 Cob(II)yrinate diamide | cytosol | - | - | -
biotin-carboxyl-carrier-protein:carbon-dioxide ligase (ADP-forming) | ATP + H2CO3 + Holo-[carboxylase] <-> ADP + Phosphate + H+ + Carboxybiotin-carboxyl-carrier protein | cytosol | 6.3.4.14 | 148814_._7_._peg_._1212 and 148814_._7_._peg_._1214 and 148814_._7_._peg_._148 | -
Acetyl-CoA:carbon-dioxide ligase (ADP-forming) | Acetyl-CoA + Carboxybiotin-carboxyl-carrier protein -> Malonyl-CoA + Holo-[carboxylase] | cytosol | 6.4.1.2 | 148814_._7_._peg_._1210 and 148814_._7_._peg_._1211 | -
L-Lactate dehydrogenase (menaquinone) | L-Lactate + Menaquinone 8 -> Pyruvate + Menaquinol 8 | cytosol | 1.1.2.3 | 148814_._7_._peg_._302 or 148814_._7_._peg_._573 | -
Cobalt-precorrin-2 C(20)-methyltransferase | S-Adenosyl-homocysteine + Cobalt-precorrin 3 -> S-Adenosyl-L-methionine + 2 H+ + Cobalt-precorrin 2 | cytosol | 2.1.1.151 | - | -
S-adenosylmethione:2-demethylmenaquinone methyltransferase | S-Adenosyl-L-methionine + 2-Demethylmenaquinone 8 -> S-Adenosyl-homocysteine + H+ + Menaquinone 8 | cytosol | - | - | -
precorrin-5 C1-methyltransferase | S-Adenosyl-homocysteine + H+ + Acetaldehyde + Cobalt-precorrin 6 -> H2O + S-Adenosyl-L-methionine + Cobalt-precorrin 5 | cytosol | 2.1.1.- | - | -
S-adenosylmethione:2-demthylmenaquinone methyltransferase (menaquinone 7) | S-Adenosyl-homocysteine + H+ + Menaquinone 7 -> S-Adenosyl-L-methionine + 2dmmq7 | cytosol | - | - | -
1,4-dihydroxy-2-naphthoate octaprenyltransferase | NADH + CO2 + PPi + H+ + 2dmmq7 -> NAD + 1-4-Dihydroxy-2-naphthoate + all-trans-Heptaprenyl diphosphate | cytosol | - | - | -
precorrin-6Y C5,15-methyltransferase (decarboxylating) | CO2 + 2 S-Adenosyl-homocysteine + H+ + Cobalt-precorrin 8 -> 2 S-Adenosyl-L-methionine + Cobalt-precorrin 6B | cytosol | 2.1.1.132 | - | -